Organism: Bos taurus
Category: Metabolic

Summary
A triglyceride (TG, triacylglycerol, TAG, or triacylglyceride) is an ester derived from glycerol and three fatty acids. Triglycerides are the main constituents of body fat in humans and other animals, as well as vegetable fat. They are also present in the blood to enable the bidirectional transference of adipose fat and blood glucose from the liver, and are a major component of human skin oils (Wikipedia). De novo biosynthesis of triglycerides is also known as the phosphatidic acid pathway, and it is mainly associated with the liver and adipose tissue. All membrane-localized enzymes are coloured dark green in the image. First, dihydroxyacetone phosphate (or glycerone phosphate) from glycolysis is used by the cytosolic enzyme glycerol-3-phosphate dehydrogenase [NAD(+)] to synthesize sn-glycerol 3-phosphate. Second, the mitochondrial outer membrane enzyme glycerol-3-phosphate acyltransferase esterifies an acyl-group to the sn-1 position of sn-glycerol 3-phosphate to form 1-acyl-sn-glycerol 3-phosphate (lysophosphatidic acid or LPA). The next three steps are localized to the endoplasmic reticulum membrane. The enzyme 1-acyl-sn-glycerol-3-phosphate acyltransferase converts LPA into phosphatidic acid (1,2-diacyl-sn-glycerol 3-phosphate) by esterifying an acyl-group to the sn-2 position of the glycerol backbone. Next, magnesium-dependent phosphatidate phosphatase catalyzes the conversion of phosphatidic acid into diacylglycerol. Last, the enzyme diacylglycerol O-acyltransferase synthesizes triacylglycerol from diacylglycerol and a fatty acyl-CoA.

Proteins
Glycerol-3-phosphate dehydrogenase [NAD(+)], cytoplasmic (GPD1, Q5EA88); Dihydroxyacetone phosphate acyltransferase (GNPAT, A4IF87); Lipin 1 (LPIN1, E1BPE8); Diacylglycerol O-acyltransferase 1 (DGAT1, Q8MK44); 1-acyl-sn-glycerol-3-phosphate acyltransferase alpha (AGPAT1, Q95JH2)

Metabolites
Anteisotridecanoyl-CoA; Coenzyme A; DG(i-22:0/a-13:0/0:0); Dihydroxyacetone phosphate; Glycerol 3-phosphate; Hydrogen Ion; Isodocosanoyl-CoA; Isotridecanoyl-CoA; LPA(i-22:0/0:0); NAD; NADH; PA(i-22:0/a-13:0); Phosphate; TG(i-22:0/a-13:0/i-13:0); Water

Reactions and transport
1. NADH + Dihydroxyacetone phosphate + Hydrogen Ion => NAD + Glycerol 3-phosphate; enzyme: Glycerol-3-phosphate dehydrogenase [NAD(+)], cytoplasmic (GPD1)
2. Isodocosanoyl-CoA + Glycerol 3-phosphate => Coenzyme A + LPA(i-22:0/0:0); enzyme: Dihydroxyacetone phosphate acyltransferase (GNPAT)
3. Transport: LPA(i-22:0/0:0) [Mitochondrial Outer Membrane] => LPA(i-22:0/0:0) [Endoplasmic Reticulum Membrane]
4. Anteisotridecanoyl-CoA + LPA(i-22:0/0:0) => Coenzyme A + PA(i-22:0/a-13:0); enzyme: 1-acyl-sn-glycerol-3-phosphate acyltransferase alpha (AGPAT1)
5. PA(i-22:0/a-13:0) + Water => DG(i-22:0/a-13:0/0:0) + Phosphate; enzyme: Lipin 1 (LPIN1)
6. Isotridecanoyl-CoA + DG(i-22:0/a-13:0/0:0) => Coenzyme A + TG(i-22:0/a-13:0/i-13:0); enzyme: Diacylglycerol O-acyltransferase 1 (DGAT1)

Linked pathways
Glycolysis via Dihydroxyacetone phosphate

Pathway: De Novo Triacylglycerol Biosynthesis TG(i-22:0/a-13:0/i-13:0) (SMP0111595, PW112638)